# Naphthalene degradation - Sphingobium sp. RAC03
KEGG pathway sphr00626
Organism: Sphingobium sp. RAC03 (Prokaryotes > Bacteria > Alphaproteobacteria > Sphingobium)
The steps and any description are KEGG's general ones. This genome's genes are matched to them by orthology.
Class: Metabolism > Xenobiotics biodegradation and metabolism

Reactions:
  1-Hydroxymethylnaphthalene => 1-Naphthaldehyde. 1-Hydroxymethylnaphthalene + NAD+ <=> 1-Naphthaldehyde + NADH + H+ (R06917, EC 1.1.1.1). Catalysed by S-(hydroxymethyl)glutathione dehydrogenase / alcohol dehydrogenase: BSY17_3820.
  (2-Naphthyl)methanol => 2-Naphthaldehyde. (2-Naphthyl)methanol + NAD+ <=> 2-Naphthaldehyde + NADH + H+ (R06927, EC 1.1.1.1). Catalysed by S-(hydroxymethyl)glutathione dehydrogenase / alcohol dehydrogenase: BSY17_3820.
